# Cardiolipin Biosynthesis CL(a-13:0/18:0/18:0/22:0) (SMP0319932)

Organism: Mus musculus
Category: Metabolite Pathway / Metabolic

## Summary
Cardiolipin (CL) is an important component of the inner mitochondrial membrane where it constitutes about 20% of the total lipid composition. It is essential for the optimal function of numerous enzymes that are involved in mitochondrial energy metabolism (Wikipedia). Cardiolipin biosynthesis occurs mainly in the mitochondria, but there also exists an alternative synthesis route for CDP-diacylglycerol that takes place in the endoplasmic reticulum. This second route may supplement this pathway. All membrane-localized enzymes are coloured dark green in the image. First, dihydroxyacetone phosphate (or glycerone phosphate) from glycolysis is used by the cytosolic enzyme glycerol-3-phosphate dehydrogenase [NAD(+)] to synthesize sn-glycerol 3-phosphate. Second, the mitochondrial outer membrane enzyme glycerol-3-phosphate acyltransferase esterifies an acyl-group to the sn-1 position of sn-glycerol 3-phosphate to form 1-acyl-sn-glycerol 3-phosphate (lysophosphatidic acid or LPA). Third, the enzyme 1-acyl-sn-glycerol-3-phosphate acyltransferase converts LPA into phosphatidic acid (PA or 1,2-diacyl-sn-glycerol 3-phosphate) by esterifying an acyl-group to the sn-2 position of the glycerol backbone. PA is then transferred to the inner mitochondrial membrane to continue cardiolipin synthesis. Fourth, magnesium-dependent phosphatidate cytidylyltransferase catalyzes the conversion of PA into CDP-diacylglycerol. Fifth, CDP-diacylglycerol--glycerol-3-phosphate 3-phosphatidyltransferase synthesizes phosphatidylglycerophosphate (PGP). Sixth, phosphatidylglycerophosphatase and protein-tyrosine phosphatase dephosphorylates PGP to form phosphatidylglycerol (PG). Last, cardiolipin synthase catalyzes the synthesis of cardiolipin by transferring a phosphatidyl group from a second CDP-diacylglycerol to PG. It requires a divalent metal cation cofactor.

## References
PMID 3027100, PMID 3755721, PMID 3015943, PMID 1721057, PMID 16682971, PMID 16141072